Biotin metabolism in Porphyromonas asaccharolytica (strain ATCC 25260 / DSM 20707 / VPI 4198)
Subsystem of Path2Models BMID000000142008, a genome-scale metabolic model of Porphyromonas asaccharolytica (strain ATCC 25260 / DSM 20707 / VPI 4198). It holds 14 reactions and 13 genes.
The model assigns no subsystems; reactions are grouped by the KEGG pathway of their KEGG reaction, so a group may be only a fragment of its pathway. Arrows are two-way because the pipeline did not curate directions.

reaction | equation | compartment | EC | gene rule | PMID
MNXR48741_i: Biotinyl-5'-AMP:apo-[carboxylase] ligase (AMP-forming) | H(+) + AMP + Holo-[carboxylase] <-> biotinyl-5'-AMP + Apo-[carboxylase] | intracellular | 6.3.4.10, 6.3.4.11, 6.3.4.15, 6.3.4.9 | PORAS_RS07185 [Poras_1443] | -
MNXR934_i: biotin:CoA ligase (AMP-forming) | H(+) + ATP + biotin <-> diphosphate(3-) + biotinyl-5'-AMP | intracellular | 6.2.1.11, 6.3.4.10, 6.3.4.11, 6.3.4.15, 6.3.4.9 | PORAS_RS07185 [Poras_1443] | -
MNXR1141_i: 6-Carboxyhyxanoate:CoA ligase (AMP-forming) | diphosphate(3-) + AMP + pimeloyl-CoA(5-) <-> CoA + pimelate(2-) + ATP | intracellular | 6.2.1.14 | MetaCyc_GJ3V_792_MONOMER | -
MNXR1455_i: 7,8-Diaminononanoate:carbon-dioxide cyclo-ligase | 3 H(+) + dethiobiotin(1-) + ADP + phosphate <-> 7,8-diaminononanoate cation + CO(2) + ATP | intracellular | 6.3.3.3 | bioD [Poras_1123] or MetaCyc_GJ3V_1166_MONOMER | -
MNXR733_i: 6-Carboxyhexanoyl-CoA:L-alanine C-carboxyhexanoyltransferase (decarboxylating) | H(+) + L-alanine zwitterion + pimeloyl-CoA(5-) <-> 8-amino-7-oxononanoic acid zwitterion + CoA + CO(2) | intracellular | 2.3.1.47 | PORAS_RS03805 [Poras_0761] or MetaCyc_GJ3V_792_MONOMER | -
MNXR700_i: S-Adenosyl-L-methionine:8-amino-7-oxononanoate aminotransferase | 8-amino-7-oxononanoic acid zwitterion + S-adenosyl-L-methionine <-> 7,8-diaminononanoate cation + S-adenosyl-4-methylthio-2-oxobutanoate | intracellular | 2.6.1.62 | bioA [Poras_0213] or MetaCyc_GJ3V_218_MONOMER | -
MNXR61376_i: RXN-11484.c | 8-amino-7-oxononanoic acid zwitterion + CO(2) + holo-[acyl-carrier protein] <-> Pimelyl-[acyl-carrier protein] + L-alanine zwitterion | intracellular | 2.3.1.47 | PORAS_RS03805 [Poras_0761] | -
MNXR9407_i: pimelyl-[acyl-carrier protein] methyl ester hydrolase | Pimelyl-[acyl-carrier protein] + methanol <-> Pimelyl-[acyl-carrier protein] methyl ester + H2O | intracellular | 3.1.1.85 | PORAS_RS03800 [Poras_0760] | -
MNXR61371_i: glutaryl-[acp]-methyl-ester:malonyl-[acyl-carrier protein] C-acyltransferase (decarboxylating) | CO(2) + holo-[acyl-carrier protein] + 3-Ketopimeloyl-[acp] methyl ester <-> carboxyacetyl-[acyl-carrier protein] + Glutaryl-[acp] methyl ester | intracellular | 2.3.1.179, 2.3.1.41 | fabF [Poras_0302] | -
MNXR61181_i: S-adenosyl-L-methionine:malonyl-CoA O-methyltransferase | H(+) + S-adenosyl-L-homocysteine + Malonyl-[acp] methyl ester <-> S-adenosyl-L-methionine + carboxyacetyl-[acyl-carrier protein] | intracellular | 2.1.1.197 | PORAS_RS03795 [Poras_0759] | -
MNXR59220_i: dethiobiotin:sulfur sulfurtransferase | 2 H(+) + dethiobiotin(1-) + 2 S-adenosyl-L-methionine + 2 e(-) + a sulfur acceptor <-> biotin + 2 5'-deoxyadenosine + 2 L-methionine zwitterion | intracellular | 2.8.1.6 | bioB [Poras_0212] or hydE [Poras_0730] | -
MNXR61367_i: malonyl-[acyl-carrier protein]-methyl-ester:malonyl-[acyl-carrier protein] C-acyltransferase | CO(2) + holo-[acyl-carrier protein] + 3-Ketoglutaryl-[acp] methyl ester <-> carboxyacetyl-[acyl-carrier protein] + Malonyl-[acp] methyl ester | intracellular | 2.3.1.179, 2.3.1.41 | fabF [Poras_0302] | -
MNXR61368_i: 3-hydroxyglutaryl-[acp]-methyl-ester:NADP+ oxidoreductase | H(+) + NADPH + 3-Ketoglutaryl-[acp] methyl ester <-> NADP(+) + 3-Hydroxyglutaryl-[acp] methyl ester | intracellular | 1.1.1.100 | fabG [Poras_1696] | -
MNXR61372_i: 3-hydroxypimeloyl-[acp]-methyl-ester:NADP+ oxidoreductase | H(+) + NADPH + 3-Ketopimeloyl-[acp] methyl ester <-> NADP(+) + 3-Hydroxypimeloyl-[acp] methyl ester | intracellular | 1.1.1.100 | fabG [Poras_1696] | -